AGORA2 Klebsiella pneumoniae VAKPC297, a genome-scale metabolic model of Klebsiella pneumoniae VAKPC297: subsystems with one or two reactions
Reactions are grouped by the subsystem they have in other AGORA2 strains.

Biosynthesis of 12-, 14- and 16-membered macrolides
- 10-Deoxymethymycin + H+ + NADPH + O2 → H2O + Methymycin + NADP+ in the cytoplasm. 10-deoxymethymycin,reduced ferredoxin:oxygen oxidoreductase (methymycin-forming), encoded by WP_004151384.1.
- 10-Deoxymethymycin + H+ + NADPH + O2 → H2O + NADP+ + Neomethymycin in the cytoplasm. 10-deoxymethymycin,reduced ferredoxin:oxygen oxidoreductase (neomethymycin-forming), encoded by WP_004151384.1.

Polycyclic aromatic hydrocarbon degradation
- 1-Hydroxy-2-naphthoate + 2 H+ + NADH + O2 → 1,2-Naphthalenediol + CO2 + H2O + NAD+ in the cytoplasm. Salicylate hydroxylase (EC 1.14.13.1), encoded by HK45_RS00205.
- H+ + NADH + O2 + Salicylic acid, o-Hydroxybenzoic acid → Catechol + CO2 + H2O + NAD+ in the cytoplasm. salicylate,NADH:oxygen oxidoreductase (1-hydroxylating, decarboxylating) (EC 1.14.13.1), encoded by HK45_RS00205.

Toluene degradation
- (Hydroxymethylphenyl)succinyl-CoA + NAD+ ⇌ Benzoylsuccinyl-CoA + H+ + NADH in the cytoplasm. (3S)-3-Hydroxyacyl-CoA:NAD+ oxidoreductase, encoded by HK45_RS26660 or HK45_RS20515 or HK45_RS21200 or WP_071526697.1.
- 4-Methylmuconolactone ⇌ 3-Methylmuconolactone in the cytoplasm. 4-Carboxymethyl-4-methylbut-2-en-1,4-olide methylmutase, encoded by WP_004151322.1.

Carbon fixation pathways in prokaryotes
- 3-hydroxypropanoyl-CoA(4-) ⇌ H2O + acryloyl-CoA(4-) in the cytoplasm. 3-Hydroxypropionyl-CoA hydro-lyase, encoded by HK45_RS26660 or HK45_RS21200 or WP_002911425.1 or HK45_RS13090.

alpha-Linolenic acid metabolism
- 8-[(1R,2R)-3-Oxo-2-{(Z)-pent-2-enyl}cyclopentyl]octanoate + NADP+ ⇌ 9(S),13(S)-12-Oxo-PDA + H+ + NADPH in the cytoplasm. 8-[(1R,2R)-3-oxo-2-{(Z)-pent-2-enyl}cyclopentyl]octanoate:NADP+ 4-oxidoreductase, encoded by WP_002902287.1.

Tropane, piperidine and pyridine alkaloid biosynthesis
- L-allysine → H2O + H+ + 1-piperideine-6-carboxylate in the cytoplasm. 2-Aminoadipate 6-semialdehyde (EC 1.2.1.31, 1.4.1.18), encoded by HK45_RS18770.

Glycine, serine and threonine metabolism
- 2-Aminobut-2-enoate + H2O ⇌ 2-Oxobutanoate + Ammonium in the cytoplasm. 2-Aminobut-2-enoate aminohydrolase (spontaneous), encoded by HK45_RS13355.

Phosphonate and phosphinate metabolism
- (2-Aminoethyl)phosphonate + Pyruvate → L-alanine + Phosphonoacetaldehyde in the cytoplasm. 2 aminoethylphosphonate pyruvate transaminase (EC 2.6.1.37), encoded by HK45_RS20040.

Ether lipid metabolism
- Acyl coenzyme A + 1-Alkenylglycerophosphocholine ⇌ Choline plasmalogen + CoA + H+ in the cytoplasm. Acyl-CoA:1-O-alk-1-enyl-glycero-3-phosphocholine 2-O-acyltransferase, encoded by WP_002922462.1.

Stilbene, coumarine and lignin synthesis
- cis-beta-D-Glucosyl-2-hydroxycinnamate + H2O → cis-2-coumarate + D-glucose + H+ in the cytoplasm. Beta-D-Glucosyl-2-Coumarinate Glucohydrolase (EC 3.2.1.21), encoded by HK45_RS08625.

Atrazine degradation
- Biuret + H2O ⇌ Allophanate + Ammonium in the cytoplasm. biuret amidohydrolase, encoded by WP_002919144.1 or HK45_RS15745.
- Biuret + H2O + H+ ⇌ CO2 + Ammonium + Urea in the cytoplasm. Biuret amidohydrolase, encoded by WP_002919144.1 or HK45_RS15745.

Transport, extracellular
- Benzamide [extracellular] ⇌ Benzamide [periplasm]. Benzamide diffusion extracellular to periplasm, no gene assigned.

C5-branched dibasic acid metabolism
- (3S)-Citryl-CoA ⇌ Acetyl-CoA + H+ + Oxaloacetate in the cytoplasm. (3S)-citryl-CoA oxaloacetate-lyase (acetyl-CoA-forming), encoded by WP_002900669.1 or HK45_RS03425.

Oxidative phosphorylation
- 2 Ferrocytochrome C + Hydrogen peroxide + 2 H+ → 2 Ferricytochrome c + 2 H2O in the cytoplasm. Cytochrome c peroxidase (EC 1.11.1.5), encoded by WP_002904972.1.
- H2O + Diphosphate → H+ + 2 phosphate in the cytoplasm. Inorganic Diphosphatase (EC 3.6.1.1), encoded by HK45_RS09525 or WP_002886766.1 or HK45_RS10135 or WP_002916848.1.

Cyanoamino acid metabolism
- Cyanoglucoside + H2O ⇌ Cyanohydrin + D-glucose in the cytoplasm. Cyanoglycoside glucohydrolase, encoded by HK45_RS08625.
- (Z)-Phenylacetaldehyde oxime ⇌ Benzyl cyanide + H2O in the cytoplasm. (Z)-phenylacetaldehyde-oxime hydro-lyase, encoded by WP_002884943.1 or HK45_RS05220 or HK45_RS12795 or WP_002910887.1.

Biosynthesis of siderophore group nonribosomal peptides
- H2O + Isochorismate → 2,3-Dihydro-2,3-dihydroxybenzoate + Pyruvate in the cytoplasm. isochorismatase (EC 3.3.2.1), encoded by HK45_RS04415 or WP_002893884.1 or HK45_RS10690 or WP_002890202.1.
- 2,3-Dihydro-2,3-dihydroxybenzoate + NAD+ ⇌ 2,3-Dihydroxybenzoate + H+ + NADH in the cytoplasm. 2,3-dihydro-2,3-dihydroxybenzoate dehydrogenase (EC 1.3.1.28), encoded by HK45_RS04420.

Nicotine degradation
- 2,6-Dihydroxypseudooxynicotine + H2O ⇌ 2,6-Dihydroxypyridine + 4-Methylaminobutyrate + H+ in the cytoplasm. 2,6-dihydroxypseudooxynicotine hydrolase, encoded by HK45_RS19625.
- 2,3-Dimethylmalate ⇌ Propionate + Pyruvate in the cytoplasm. 2,3-Dimethylmalate pyruvate-lyase, encoded by WP_002913098.1.

Diterpenoid biosynthesis
- 2-Oxoglutarate + Gibberellin A9 + O2 ⇌ CO2 + Gibberellin A4 + Succinate in the cytoplasm. (Gibberellin-9),2-oxoglutarate:oxygen oxidoreductase (3beta-hydroxylating), encoded by WP_002890197.1.
- 2-Oxoglutarate + Gibberellin 20 + O2 → CO2 + Gibberellin 1 + Succinate in the cytoplasm. (Gibberellin-20),2-oxoglutarate:oxygen oxidoreductase (3beta-hydroxylating), encoded by WP_002890197.1.

Heparan sulfate degradation
- H2O + Lactulose → D-Fructose + D-Galactose in the cytoplasm. B-galactosidase (Lactulose), encoded by 1284831.3.3217_16.peg or 1284831.3.4408_12.peg.

tRNA Charging
- L-Glutamyl-tRNA(Glu) + H+ + NADPH → L-Glutamate 1-semialdehyde + NADP+ + tRNA (Glu) in the cytoplasm. glutamyl-tRNA reductase (EC 1.2.1.70), encoded by WP_002910404.1 or HK45_RS24550.
- ATP + L-glutamate + tRNA (Glu) → AMP + L-Glutamyl-tRNA(Glu) + Diphosphate in the cytoplasm. Glutamyl-tRNA synthetase (EC 6.1.1.17), encoded by HK45_RS26520.

Inorganic ion metabolism
- Mercury + NADP+ ⇌ H+ + Hg2+ + NADPH in the cytoplasm. Hg:NADP+ oxidoreductase, encoded by HK45_RS19505.

Xylene degradation
- 2-Hydroxy-6-oxo-7-methylocta-2,4-dienoate + H2O ⇌ H+ + Isobutyrate, 2-Methylpropanoate + 2-Oxopent-4-enoate in the cytoplasm. 2-Hydroxy-6-oxo-7-methylocta-2,4-dienoate acylhydrolase, encoded by HK45_RS19625.
- Acetate + H+ + 2-Oxopent-4-enoate ⇌ 2-Hydroxy-6-oxo-hept-2,4-dienoate + H2O in the cytoplasm. 2-hydroxymuconic semi-aldehyde (m-xylene), encoded by HK45_RS19625.

Glycosphingolipid metabolism
- gibberellin A1(1-) + H2O → GA2 + D-Galactose in the cytoplasm. Beta-Galactosidase (EC 3.2.1.23), encoded by WP_002892001.1 or HK45_RS05400 or HK45_RS11270.

Arachidonic acid metabolism
- 5(S)-HPETE(1-) + 2 Reduced glutathione → 5(S)-HETE + Oxidized glutathione + H2O in the cytoplasm. Glutathione Peroxidase (EC 1.11.1.9), encoded by HK45_RS07920 or WP_002909084.1 or WP_002901230.1.

Histone phosphorylation
- Protein serine ⇌ [Protein]-D-serine in the cytoplasm. [Protein]-L-serine epimerase, encoded by WP_002883026.1 or HK45_RS22205.
- ATP + Protein histidine → ADP + H+ + Protein N-pros-phosphohistidine in the cytoplasm. ATP:protein-L-histidine N(pi)-phosphotransferase, encoded by HK45_RS12710 or WP_002913195.1 or HK45_RS26845.

Limonene and pinene degradation
- cis-2-Methyl-5-isopropylhexa-2,5-dienal + H2O + NAD+ ⇌ cis-2-Methyl-5-isopropylhexa-2,5-dienoic acid + 2 H+ + NADH in the cytoplasm. cis-2-Methyl-5-isopropylhexa-2,5-dienal dehydrogenase, encoded by HK45_RS19915 or WP_002913227.1 or WP_002920570.1 or HK45_RS06150 or WP_002905425.1.
- H2O + NAD+ + trans-2-Methyl-5-isopropylhexa-2,5-dienal ⇌ 2 H+ + NADH + trans-2-Methyl-5-isopropylhexa-2,5-dienoic acid in the cytoplasm. trans-2-Methyl-5-isopropylhexa-2,5-dienal dehydrogenase, encoded by HK45_RS19915 or WP_002920570.1 or WP_002913227.1 or WP_002905425.1 or HK45_RS06150.

Primary amine metabolism
- H2O + N-Methyl-2-oxoglutaramate ⇌ 2-Oxoglutarate + methylammonium in the cytoplasm. N-Methyl-2-oxoglutaramate methylamidohydrolase, encoded by WP_004151874.1.

D-Arginine and D-ornithine metabolism
- Ornithine ⇌ D-ornithinium(1+) in the cytoplasm. Ornithine racemase, encoded by HK45_RS26660 or HK45_RS21200.

Oxalate metabolism
- ATP + CoA + H+ + oxalate(2-) ⇌ AMP + oxalyl-CoA + Diphosphate in the cytoplasm. Oxalate:CoA ligase (AMP-forming) (EC 6.2.1.8), encoded by HK45_RS19595.

Aminophosphonate metabolism
- H2O + Phosphonoacetaldehyde → Acetaldehyde + phosphate in the cytoplasm. phosphonoacetaldehyde hydrolase (EC 3.11.1.1), encoded by WP_002923203.1 or HK45_RS20045.

CoA catabolism
- H2O + pantetheine → cysteaminium + (R)-Pantothenate in the cytoplasm. (R)-Pantetheine Amidohydrolase (EC 3.5.1.92), encoded by WP_002903056.1 or WP_002901538.1 or HK45_RS21095 or HK45_RS02760.
- N-[(R)-pantothenoyl]-L-cysteinate + ATP ⇌ N-((R)-4-Phosphopantothenoyl)-L-cysteine + ADP + H+ in the cytoplasm. ATP:Pantothenate 4-Phosphotransferase (EC 2.7.1.33), encoded by HK45_RS12295.

Lipoate metabolism
- ATP + Lipoate ⇌ lipoyl-AMP(1-) + Diphosphate in the cytoplasm. RE1944 (EC 2.3.1.65), encoded by HK45_RS17810 or HK45_RS17815 or HK45_RS15315.

Phosphatidylinositol phosphate metabolism
- H2O + 1-phosphatidyl-1D-myo-inositol 3-phosphate(3-) ⇌ 1-phosphatidyl-1D-myo-inositol(1-) + phosphate in the cytoplasm. RE3270C, encoded by WP_004140335.1.

Carbon fixation in photosynthetic organisms
- H2O + Sedoheptulose 1,7-bisphosphate → phosphate + Sedoheptulose 7-phosphate in the cytoplasm. Sedoheptulose 1,7-bisphosphate 1-phosphohydrolase, encoded by HK45_RS14490.

Isoquinoline alkaloid biosynthesis
- S-Adenosyl-L-methionine + Phospholipid olefinic fatty acid ⇌ S-Adenosyl-L-homocysteine + H+ + Phospholipid methylene fatty acid in the cytoplasm. S-Adenosyl-L-methionine:unsaturated-phospholipid methyltransferase, encoded by HK45_RS21260.

Bile acid synthesis
- NAD+ + 5beta-cholestane-3alpha,7alpha,26-triol ⇌ H+ + NADH + 3alpha,7alpha-dihydroxy-5beta-cholestan-26-al in the cytoplasm. Alcohol Dehydrogenase Bile Acid Biosynthesis, encoded by WP_004151585.1 or HK45_RS07760 or HK45_RS10125 or WP_002886990.1 or WP_002901714.1 or HK45_RS05535 or HK45_RS03680 or WP_002901258.1 or HK45_RS0127465 or WP_004151164.1 or HK45_RS22025 or WP_004151427.1 or HK45_RS23805 or WP_020314595.1 or WP_002904422.1.